Organism: Bos taurus
Category: Metabolic

## Summary
A triglyceride (TG, triacylglycerol, TAG, or triacylglyceride) is an ester derived from glycerol and three fatty acids. Triglycerides are the main constituents of body fat in humans and other animals, as well as vegetable fat. They are also present in the blood to enable the bidirectional transference of adipose fat and blood glucose from the liver, and are a major component of human skin oils (Wikipedia). De novo biosynthesis of triglycerides is also known as the phosphatidic acid pathway, and it is mainly associated with the liver and adipose tissue. All membrane-localized enzymes are coloured dark green in the image. First, dihydroxyacetone phosphate (or glycerone phosphate) from glycolysis is used by the cytosolic enzyme glycerol-3-phosphate dehydrogenase [NAD(+)] to synthesize sn-glycerol 3-phosphate. Second, the mitochondrial outer membrane enzyme glycerol-3-phosphate acyltransferase esterifies an acyl-group to the sn-1 position of sn-glycerol 3-phosphate to form 1-acyl-sn-glycerol 3-phosphate (lysophosphatidic acid or LPA). The next three steps are localized to the endoplasmic reticulum membrane. The enzyme 1-acyl-sn-glycerol-3-phosphate acyltransferase converts LPA into phosphatidic acid (1,2-diacyl-sn-glycerol 3-phosphate) by esterifying an acyl-group to the sn-2 position of the glycerol backbone. Next, magnesium-dependent phosphatidate phosphatase catalyzes the conversion of phosphatidic acid into diacylglycerol. Last, the enzyme diacylglycerol O-acyltransferase synthesizes triacylglycerol from diacylglycerol and a fatty acyl-CoA.

## Reactions
1. NADH + Dihydroxyacetone phosphate + Hydrogen Ion => NAD + Glycerol 3-phosphate; enzyme: Glycerol-3-phosphate dehydrogenase [NAD(+)], cytoplasmic (GPD1)
2. Oleoyl-CoA + Glycerol 3-phosphate => Coenzyme A + LPA(18:1(9Z)/0:0); enzyme: Dihydroxyacetone phosphate acyltransferase (GNPAT)
3. Transport: LPA(18:1(9Z)/0:0) [Mitochondrial Outer Membrane] => LPA(18:1(9Z)/0:0) [Endoplasmic Reticulum Membrane]
4. LPA(18:1(9Z)/0:0) + Eicosadienoyl-CoA => Coenzyme A + PA(18:1(9Z)/20:2(11Z,14Z)); enzyme: 1-acyl-sn-glycerol-3-phosphate acyltransferase alpha (AGPAT1)
5. Water + PA(18:1(9Z)/20:2(11Z,14Z)) => DG(18:1(9Z)/20:2(11Z,14Z)/0:0) + Phosphate; enzyme: Lipin 1 (LPIN1)
6. Clupanodonoyl-CoA + DG(18:1(9Z)/20:2(11Z,14Z)/0:0) => Coenzyme A + TG(18:1(9Z)/20:2(11Z,14Z)/22:5(7Z,10Z,13Z,16Z,19Z)); enzyme: Diacylglycerol O-acyltransferase 1 (DGAT1)

## Linked pathways
Glycolysis via Dihydroxyacetone phosphate

## Proteins
Glycerol-3-phosphate dehydrogenase [NAD(+)], cytoplasmic (GPD1, Q5EA88); Dihydroxyacetone phosphate acyltransferase (GNPAT, A4IF87); Lipin 1 (LPIN1, E1BPE8); Diacylglycerol O-acyltransferase 1 (DGAT1, Q8MK44); 1-acyl-sn-glycerol-3-phosphate acyltransferase alpha (AGPAT1, Q95JH2)

## Metabolites
Clupanodonoyl-CoA; Coenzyme A; DG(18:1(9Z)/20:2(11Z,14Z)/0:0); Dihydroxyacetone phosphate; Eicosadienoyl-CoA; Glycerol 3-phosphate; Hydrogen Ion; LPA(18:1(9Z)/0:0); NAD; NADH; Oleoyl-CoA; PA(18:1(9Z)/20:2(11Z,14Z)); Phosphate; TG(18:1(9Z)/20:2(11Z,14Z)/22:5(7Z,10Z,13Z,16Z,19Z)); Water

Pathway: De Novo Triacylglycerol Biosynthesis TG(18:1(9Z)/20:2(11Z,14Z)/22:5(7Z,10Z,13Z,16Z,19Z)) (SMP0075271, PW076287)